One subsystem of KBase model GCF_001641285.1, a genome-scale metabolic model of Dyella thiooxydans: 9 reactions and 5 genes.
The model file names no subsystems; reactions are grouped by the subsystem or pathway that their identifiers have in BiGG, VMH, KEGG or MetaCyc, so a group may be only a fragment of its pathway.

- D-Ribulose5-phosphate -> Formate + H+ + 3-4-dihydroxy-2-butanone4-phosphate in the cytosol. D-ribulose 5-phosphate formate-lyase (L-3,4-dihydroxybutan-2-one 4-phosphate-forming) (EC 4.1.99.12), encoded by ATSB10_RS10660. KEGG R07281.
- 4--1-D-Ribitylamino-5-aminouracil + 3-4-dihydroxy-2-butanone4-phosphate <-> 2 H2O + Phosphate + H+ + 6-7-Dimethyl-8--1-D-ribityllumazine in the cytosol. 5-amino-6-(D-ribitylamino)uracil butanedionetransferase (EC 2.5.1.78), encoded by ATSB10_RS10650. KEGG R04457.
- H+ + 2 6-7-Dimethyl-8--1-D-ribityllumazine -> Riboflavin + 4--1-D-Ribitylamino-5-aminouracil in the cytosol. 6,7-Dimethyl-8-(1-D-ribityl)lumazine:6,7-dimethyl-8-(1-D-ribityl)lumazine 2,3-butanediyltransferase (EC 2.5.1.9), encoded by ATSB10_RS10665. KEGG R00066.
- ATP + Riboflavin <-> ADP + FMN + H+ in the cytosol. ATP:riboflavin 5'-phosphotransferase (EC 2.7.1.26), encoded by ATSB10_RS05915. KEGG R00549.
- ATP + FMN -> PPi + FAD in the cytosol. ATP:FMN adenylyltransferase (EC 2.7.7.2), encoded by ATSB10_RS05915. KEGG R00161.
- 3 H2O + GTP -> PPi + Formate + 3 H+ + 2,5-Diamino-6-(5'-phosphoribosylamino)-4-pyrimidineone in the cytosol. GTP 7,8-8,9-dihydrolase (diphosphate-forming) (EC 3.5.4.25), encoded by ATSB10_RS10660. KEGG R00425.
- H2O + H+ + 2,5-Diamino-6-(5'-phosphoribosylamino)-4-pyrimidineone -> NH3 + 5-Amino-6--5-phosphoribosylaminouracil in the cytosol. 2,5-Diamino-6-hydroxy-4-(5-phosphoribosylamino)-pyrimidine 2-aminohydrolase (EC 3.5.4.26), encoded by ATSB10_RS10685. KEGG R03459.
- NADP + 5-Amino-6--5-phosphoribitylaminouracil <-> NADPH + H+ + 5-Amino-6--5-phosphoribosylaminouracil in the cytosol. 5-amino-6-(5-phosphoribitylamino)uracil:NADP+ 1'-oxidoreductase (EC 1.1.1.193), encoded by ATSB10_RS10685. KEGG R03458.
- H2O + 5-Amino-6--5-phosphoribitylaminouracil -> Phosphate + 4--1-D-Ribitylamino-5-aminouracil in the cytosol. pyrimidine phosphatase (EC 3.1.3.-, 3.1.3.104), no gene assigned. KEGG R07280.

Genes: ATSB10_RS10660, ATSB10_RS05915, ATSB10_RS10650, ATSB10_RS10665, ATSB10_RS10685

Subsystem: Riboflavin metabolism